Organism: Rattus norvegicus
Category: Metabolic

Summary
A triglyceride (TG, triacylglycerol, TAG, or triacylglyceride) is an ester derived from glycerol and three fatty acids. Triglycerides are the main constituents of body fat in humans and other animals, as well as vegetable fat. They are also present in the blood to enable the bidirectional transference of adipose fat and blood glucose from the liver, and are a major component of human skin oils (Wikipedia). De novo biosynthesis of triglycerides is also known as the phosphatidic acid pathway, and it is mainly associated with the liver and adipose tissue. All membrane-localized enzymes are coloured dark green in the image. First, dihydroxyacetone phosphate (or glycerone phosphate) from glycolysis is used by the cytosolic enzyme glycerol-3-phosphate dehydrogenase [NAD(+)] to synthesize sn-glycerol 3-phosphate. Second, the mitochondrial outer membrane enzyme glycerol-3-phosphate acyltransferase esterifies an acyl-group to the sn-1 position of sn-glycerol 3-phosphate to form 1-acyl-sn-glycerol 3-phosphate (lysophosphatidic acid or LPA). The next three steps are localized to the endoplasmic reticulum membrane. The enzyme 1-acyl-sn-glycerol-3-phosphate acyltransferase converts LPA into phosphatidic acid (1,2-diacyl-sn-glycerol 3-phosphate) by esterifying an acyl-group to the sn-2 position of the glycerol backbone. Next, magnesium-dependent phosphatidate phosphatase catalyzes the conversion of phosphatidic acid into diacylglycerol. Last, the enzyme diacylglycerol O-acyltransferase synthesizes triacylglycerol from diacylglycerol and a fatty acyl-CoA.

Steps
1. NADH + Dihydroxyacetone phosphate + Hydrogen Ion => NAD + Glycerol 3-phosphate; catalysed by Glycerol-3-phosphate dehydrogenase [NAD(+)], cytoplasmic (Gpd1l)
2. Stearoyl-CoA + Glycerol 3-phosphate => Coenzyme A + LPA(18:0/0:0); catalysed by Glycerol-3-phosphate acyltransferase 2, mitochondrial (Gpat2)
3. Transport: LPA(18:0/0:0) [Mitochondrial Outer Membrane] => LPA(18:0/0:0) [Endoplasmic Reticulum Membrane]
4. Linoleoyl-CoA + LPA(18:0/0:0) => Coenzyme A + PA(18:0/18:2(9Z,12Z)); catalysed by 1-acylglycerol-3-phosphate O-acyltransferase 1
5. Water + PA(18:0/18:2(9Z,12Z)) => DG(18:0/18:2(9Z,12Z)/0:0) + Phosphate; catalysed by Lipin 2
6. DG(18:0/18:2(9Z,12Z)/0:0) + Osbondoyl-CoA => Coenzyme A + TG(18:0/18:2(9Z,12Z)/22:5(4Z,7Z,10Z,13Z,16Z)); catalysed by Diacylglycerol O-acyltransferase (Dgat1)

Linked pathways
Glycolysis via Dihydroxyacetone phosphate

Proteins
Glycerol-3-phosphate dehydrogenase [NAD(+)] (Gpd1l, D3ZAP9); Glycerol-3-phosphate acyltransferase 2, mitochondrial (Gpat2, D3ZI76); 1-acylglycerol-3-phosphate O-acyltransferase 1; Lipin 2; Diacylglycerol O-acyltransferase 1 (Dgat1, Q9ERM3)

Metabolites
Coenzyme A; DG(18:0/18:2(9Z,12Z)/0:0); Dihydroxyacetone phosphate; Glycerol 3-phosphate; Hydrogen Ion; LPA(18:0/0:0); Linoleoyl-CoA; NAD; NADH; Osbondoyl-CoA; PA(18:0/18:2(9Z,12Z)); Phosphate; Stearoyl-CoA; TG(18:0/18:2(9Z,12Z)/22:5(4Z,7Z,10Z,13Z,16Z)); Water

Pathway: De Novo Triacylglycerol Biosynthesis TG(18:0/18:2(9Z,12Z)/22:5(4Z,7Z,10Z,13Z,16Z)) (SMP0089900, PW090920)